RNA polymerase - Xanthomonas oryzae pv. oryzae PXO86
KEGG pathway xoy03020
Organism: Xanthomonas oryzae pv. oryzae PXO86 (Prokaryotes > Bacteria > other Gammaproteobacteria > Xanthomonas)
Derived from the reference map by orthology, which does not show that the pathway is active here.
Class: Genetic Information Processing > Transcription

## Genes
rpoB (AZ54_05760): DNA-directed RNA polymerase subunit beta [K03043; EC 2.7.7.6]
AZ54_05765: DNA-directed RNA polymerase subunit beta' [K03046; EC 2.7.7.6]
AZ54_05925: DNA-directed RNA polymerase subunit alpha [K03040; EC 2.7.7.6]
AZ54_18825: DNA-directed RNA polymerase subunit omega [K03060; EC 2.7.7.6]
